Pathway: Metabolic pathways - Sediminicola sp. YIK13 (part 3 of 6)
KEGG pathway syi01100
Organism: Sediminicola sp. YIK13 (Prokaryotes > Bacteria > Bacteroidota > Sediminicola)
The steps and any description are KEGG's general ones. This genome's genes are matched to them by orthology.

[Tetrahydrofolate biosynthesis, GTP => THF (module M00126, partly present)]
4. 2,5-Diamino-6-(5'-triphosphoryl-3',4'-trihydroxy-2'-oxopentyl)-amino-4-oxopyrimidine <=> 7,8-Dihydroneopterin 3'-triphosphate. 7,8-Dihydroneopterin 3'-triphosphate + H2O <=> 2,5-Diamino-6-(5'-triphosphoryl-3',4'-trihydroxy-2'-oxopentyl)-amino-4-oxopyrimidine (R04639, EC 3.5.4.16). Catalysed by GTP cyclohydrolase IA: SB49_04700, SB49_07780.
5. 7,8-Dihydroneopterin 3'-triphosphate <=> Dihydroneopterin phosphate. Reaction R04638. No gene is listed for this step.
6. Dihydroneopterin phosphate <=> 7,8-Dihydroneopterin. Reaction R04621. No gene is listed for this step.
Alternative to steps 5-6: 7,8-Dihydroneopterin 3'-triphosphate <=> 7,8-Dihydroneopterin. 7,8-Dihydroneopterin 3'-triphosphate + 3 H2O <=> 7,8-Dihydroneopterin + 3 Orthophosphate (R04620, EC 3.1.3.1). Catalysed by alkaline phosphatase D: SB49_06625.
7. 7,8-Dihydroneopterin <=> 6-(Hydroxymethyl)-7,8-dihydropterin. 7,8-Dihydroneopterin <=> Glycolaldehyde + 6-(Hydroxymethyl)-7,8-dihydropterin (R03504, EC 4.1.2.25). Catalysed by 7,8-dihydroneopterin aldolase/epimerase/oxygenase: SB49_12070.
8. 6-(Hydroxymethyl)-7,8-dihydropterin <=> 6-Hydroxymethyl-7,8-dihydropterin diphosphate. Reaction R03503. No gene is listed for this step.
9. From the product of step 7: 6-(Hydroxymethyl)-7,8-dihydropterin <=> Dihydropteroate. 6-(Hydroxymethyl)-7,8-dihydropterin + 4-Aminobenzoate <=> Dihydropteroate + H2O (R03066, EC 2.5.1.15). Catalysed by dihydropteroate synthase: SB49_07685.
10. From the product of step 8: 6-Hydroxymethyl-7,8-dihydropterin diphosphate <=> Dihydropteroate. 6-Hydroxymethyl-7,8-dihydropterin diphosphate + 4-Aminobenzoate <=> Diphosphate + Dihydropteroate (R03067, EC 2.5.1.15). Catalysed by dihydropteroate synthase: SB49_07685.
11. Dihydropteroate <=> Dihydrofolate. ATP + Dihydropteroate + L-Glutamate <=> ADP + Orthophosphate + Dihydrofolate (R02237, EC 6.3.2.12, 6.3.2.17). Catalysed by dihydrofolate synthase / folylpolyglutamate synthase: SB49_09080.
12. Dihydrofolate <=> Tetrahydrofolate. Tetrahydrofolate + NAD+ <=> Dihydrofolate + NADH + H+ (R00936, EC 1.5.1.3). Catalysed by dihydrofolate reductase: SB49_15090. Alternatively: Tetrahydrofolate + NADP+ <=> Dihydrofolate + NADPH + H+ (R00939, EC 1.5.1.3). Catalysed by dihydrofolate reductase: SB49_15090.

[Reductive citrate cycle (Arnon-Buchanan cycle) (module M00173, partly present)]
1. Acetyl-CoA <=> Pyruvate. Reaction R01196 or R10866. No gene is listed for this step.
2. Pyruvate <=> Phosphoenolpyruvate. ATP + Pyruvate + H2O <=> AMP + Phosphoenolpyruvate + Orthophosphate (R00199, EC 2.7.9.2). Catalysed by pyruvate, water dikinase: SB49_08060.
3. Phosphoenolpyruvate <=> Oxaloacetate. Orthophosphate + Oxaloacetate <=> H2O + Phosphoenolpyruvate + CO2 (R00345, EC 4.1.1.31). Catalysed by phosphoenolpyruvate carboxylase: SB49_10220.
Alternative to steps 2-3: Pyruvate <=> Oxaloacetate. ATP + Pyruvate + HCO3- <=> ADP + Orthophosphate + Oxaloacetate (R00344, EC 6.4.1.1). Catalysed by pyruvate carboxylase subunit A: SB49_09475.
4. Oxaloacetate <=> (S)-Malate. Reaction R00342 (SB49_07815), as in step 10 of module M00009.
5. (S)-Malate <=> Fumarate. Reaction R01082 (fumC), as in step 9 of module M00009.
6. Fumarate <=> Succinate. Reaction R02164 (sdhA, SB49_11635, SB49_11625), as in step 8 of module M00009.
7. Succinate <=> Succinyl-CoA. Reaction R00405 (SB49_04485, sucC), as in step 7 of module M00009.
8. Succinyl-CoA <=> 2-Oxoglutarate. Reaction R01197. No gene is listed for this step.
9. 2-Oxoglutarate <=> Isocitrate. Reaction R00267 (SB49_05510), as in step 3 of module M00009.
10. Isocitrate <=> cis-Aconitate. Reaction R01900 (SB49_01425), as in step 2 of module M00009.
11. cis-Aconitate <=> Citrate. Reaction R01325 (SB49_01425), as in step 2 of module M00009.
12. Citrate <=> (3S)-Citryl-CoA. Reaction R01322. No gene is listed for this step.
13. (3S)-Citryl-CoA <=> Oxaloacetate + Acetyl-CoA. Reaction R00354. No gene is listed for this step.

[KDO2-lipid A biosynthesis, Raetz pathway, LpxL-LpxM type (module M00060, partly present)]
1. UDP-N-acetyl-alpha-D-glucosamine <=> UDP-3-O-(3-hydroxytetradecanoyl)-N-acetylglucosamine. (3R)-3-Hydroxytetradecanoyl-[acyl-carrier protein] + UDP-N-acetyl-alpha-D-glucosamine <=> Acyl-carrier protein + UDP-3-O-(3-hydroxytetradecanoyl)-N-acetylglucosamine (R04567, EC 2.3.1.129). Catalysed by UDP-N-acetylglucosamine acyltransferase: SB49_04500.
2. UDP-3-O-(3-hydroxytetradecanoyl)-N-acetylglucosamine <=> UDP-3-O-(3-hydroxytetradecanoyl)-D-glucosamine. UDP-3-O-(3-hydroxytetradecanoyl)-N-acetylglucosamine + H2O <=> UDP-3-O-(3-hydroxytetradecanoyl)-D-glucosamine + Acetate (R04587, EC 3.5.1.108). Catalysed by UDP-3-O-[3-hydroxymyristoyl] N-acetylglucosamine deacetylase / 3-hydroxyacyl-[acyl-carrier-protein] dehydratase: SB49_04505.
3. UDP-3-O-(3-hydroxytetradecanoyl)-D-glucosamine <=> UDP-2,3-bis(3-hydroxytetradecanoyl)glucosamine. UDP-3-O-(3-hydroxytetradecanoyl)-D-glucosamine + (3R)-3-Hydroxytetradecanoyl-[acyl-carrier protein] <=> UDP-2,3-bis(3-hydroxytetradecanoyl)glucosamine + Acyl-carrier protein (R04550, EC 2.3.1.191). Catalysed by UDP-3-O-[3-hydroxymyristoyl] glucosamine N-acyltransferase: SB49_03970, SB49_04490, SB49_04510.
4. UDP-2,3-bis(3-hydroxytetradecanoyl)glucosamine <=> Lipid X. UDP-2,3-bis(3-hydroxytetradecanoyl)glucosamine + H2O <=> UMP + Lipid X (R04549, EC 3.6.1.54). Catalysed by UDP-2,3-diacylglucosamine hydrolase: SB49_12590.
5. UDP-2,3-bis(3-hydroxytetradecanoyl)glucosamine + Lipid X <=> Lipid A disaccharide. UDP-2,3-bis(3-hydroxytetradecanoyl)glucosamine + Lipid X <=> UDP + Lipid A disaccharide (R04606, EC 2.4.1.182). Catalysed by lipid-A-disaccharide synthase: SB49_09690.
6. Lipid A disaccharide <=> 2,3,2'3'-Tetrakis(3-hydroxytetradecanoyl)-D-glucosaminyl-1,6-beta-D-glucosamine 1,4'-bisphosphate. ATP + Lipid A disaccharide <=> ADP + 2,3,2'3'-Tetrakis(3-hydroxytetradecanoyl)-D-glucosaminyl-1,6-beta-D-glucosamine 1,4'-bisphosphate (R04657, EC 2.7.1.130). Catalysed by tetraacyldisaccharide 4'-kinase: SB49_00605.
7. 2,3,2'3'-Tetrakis(3-hydroxytetradecanoyl)-D-glucosaminyl-1,6-beta-D-glucosamine 1,4'-bisphosphate <=> 3-Deoxy-D-manno-octulosonyl-lipid IV(A). 2,3,2'3'-Tetrakis(3-hydroxytetradecanoyl)-D-glucosaminyl-1,6-beta-D-glucosamine 1,4'-bisphosphate + CMP-3-deoxy-D-manno-octulosonate <=> 3-Deoxy-D-manno-octulosonyl-lipid IV(A) + CMP (R04658, EC 2.4.99.12). Catalysed by 3-deoxy-D-manno-octulosonic-acid transferase: SB49_14435.
8. 3-Deoxy-D-manno-octulosonyl-lipid IV(A) <=> KDO2-lipid IVA. 3-Deoxy-D-manno-octulosonyl-lipid IV(A) + CMP-3-deoxy-D-manno-octulosonate <=> KDO2-lipid IVA + CMP (R05074, EC 2.4.99.13). Catalysed by 3-deoxy-D-manno-octulosonic-acid transferase: SB49_14435.
9. KDO2-lipid IVA <=> Lauroyl-KDO2-lipid IV(A). Dodecanoyl-[acyl-carrier protein] + KDO2-lipid IVA <=> Lauroyl-KDO2-lipid IV(A) + Acyl-carrier protein (R05146, EC 2.3.1.241). Catalysed by Kdo2-lipid IVA lauroyltransferase/acyltransferase: SB49_03640.
10. Lauroyl-KDO2-lipid IV(A) <=> KDO2-lipid A. Reaction R05075. No gene is listed for this step.

[Lysine biosynthesis, succinyl-DAP pathway, aspartate => lysine (module M00016, partly present)]
1. L-Aspartate <=> 4-Phospho-L-aspartate. Reaction R00480 (SB49_10435, SB49_02110, SB49_15200), as in step 1 of module M00527.
2. 4-Phospho-L-aspartate <=> L-Aspartate 4-semialdehyde. Reaction R02291 (SB49_12530), as in step 2 of module M00527.
3. L-Aspartate 4-semialdehyde <=> (2S,4S)-4-Hydroxy-2,3,4,5-tetrahydrodipicolinate. Reaction R10147 (SB49_05380), as in step 3 of module M00527.
4. (2S,4S)-4-Hydroxy-2,3,4,5-tetrahydrodipicolinate <=> 2,3,4,5-Tetrahydrodipicolinate. Reaction R04198 (SB49_01255, SB49_06550), as in step 4 of module M00527. Alternatively: Reaction R04199 (SB49_01255, SB49_06550), as in step 4 of module M00527.
5. 2,3,4,5-Tetrahydrodipicolinate <=> N-Succinyl-2-L-amino-6-oxoheptanedioate. Succinyl-CoA + 2,3,4,5-Tetrahydrodipicolinate + H2O <=> CoA + N-Succinyl-2-L-amino-6-oxoheptanedioate (R04365, EC 2.3.1.117). Catalysed by 2,3,4,5-tetrahydropyridine-2,6-dicarboxylate N-succinyltransferase: SB49_07045.
6. N-Succinyl-2-L-amino-6-oxoheptanedioate <=> N-Succinyl-LL-2,6-diaminoheptanedioate. N-Succinyl-LL-2,6-diaminoheptanedioate + 2-Oxoglutarate <=> N-Succinyl-2-L-amino-6-oxoheptanedioate + L-Glutamate (R04475, EC 2.6.1.17). Catalysed by acetylornithine/N-succinyldiaminopimelate aminotransferase: SB49_06705, SB49_09860.
7. N-Succinyl-LL-2,6-diaminoheptanedioate <=> LL-2,6-Diaminoheptanedioate. Reaction R02734. No gene is listed for this step.
8. LL-2,6-Diaminoheptanedioate <=> meso-2,6-Diaminoheptanedioate. Reaction R02735 (SB49_05480), as in step 6 of module M00527.
9. meso-2,6-Diaminoheptanedioate <=> L-Lysine. Reaction R00451 (SB49_07145), as in step 7 of module M00527.

[Riboflavin biosynthesis, plants and bacteria, GTP => riboflavin/FMN/FAD (module M00125, partly present)]
1. GTP <=> 2,5-Diamino-6-(5-phospho-D-ribosylamino)pyrimidin-4(3H)-one. GTP + 4 H2O <=> Formate + 2,5-Diamino-6-(5-phospho-D-ribosylamino)pyrimidin-4(3H)-one + 2 Orthophosphate (R00425, EC 3.5.4.25). Catalysed by 3,4-dihydroxy 2-butanone 4-phosphate synthase / GTP cyclohydrolase II: SB49_03285.
2. 2,5-Diamino-6-(5-phospho-D-ribosylamino)pyrimidin-4(3H)-one <=> 5-Amino-6-(5'-phosphoribosylamino)uracil. 2,5-Diamino-6-(5-phospho-D-ribosylamino)pyrimidin-4(3H)-one + H2O <=> 5-Amino-6-(5'-phosphoribosylamino)uracil + Ammonia (R03459, EC 3.5.4.26). Catalysed by diaminohydroxyphosphoribosylaminopyrimidine deaminase / 5-amino-6-(5-phosphoribosylamino)uracil reductase: SB49_05425.
3. 5-Amino-6-(5'-phosphoribosylamino)uracil <=> 5-Amino-6-(5'-phospho-D-ribitylamino)uracil. 5-Amino-6-(5'-phospho-D-ribitylamino)uracil + NADP+ <=> 5-Amino-6-(5'-phosphoribosylamino)uracil + NADPH + H+ (R03458, EC 1.1.1.193). Catalysed by diaminohydroxyphosphoribosylaminopyrimidine deaminase / 5-amino-6-(5-phosphoribosylamino)uracil reductase: SB49_05425.
4. 5-Amino-6-(5'-phospho-D-ribitylamino)uracil <=> 5-Amino-6-(1-D-ribitylamino)uracil. Reaction R07280. No gene is listed for this step.
5. New starting compound: D-Ribulose 5-phosphate <=> L-3,4-Dihydroxybutan-2-one 4-phosphate. D-Ribulose 5-phosphate <=> L-3,4-Dihydroxybutan-2-one 4-phosphate + Formate (R07281, EC 4.1.99.12). Catalysed by 3,4-dihydroxy 2-butanone 4-phosphate synthase / GTP cyclohydrolase II: SB49_03285.
6. 5-Amino-6-(1-D-ribitylamino)uracil + L-3,4-Dihydroxybutan-2-one 4-phosphate <=> 6,7-Dimethyl-8-(D-ribityl)lumazine. 5-Amino-6-(1-D-ribitylamino)uracil + L-3,4-Dihydroxybutan-2-one 4-phosphate <=> 6,7-Dimethyl-8-(D-ribityl)lumazine + 2 H2O + Orthophosphate (R04457, EC 2.5.1.78). Catalysed by 6,7-dimethyl-8-ribityllumazine synthase: SB49_06595.
7. 6,7-Dimethyl-8-(D-ribityl)lumazine <=> Riboflavin. 2 6,7-Dimethyl-8-(D-ribityl)lumazine <=> Riboflavin + 5-Amino-6-(1-D-ribitylamino)uracil (R00066, EC 2.5.1.9). Catalysed by riboflavin synthase: SB49_12465.
8. Riboflavin <=> FMN. ATP + Riboflavin <=> ADP + FMN (R00549, EC 2.7.1.26). Catalysed by riboflavin kinase / FMN adenylyltransferase: SB49_10345.
9. FMN <=> FAD. ATP + FMN <=> Diphosphate + FAD (R00161, EC 2.7.7.2). Catalysed by riboflavin kinase / FMN adenylyltransferase: SB49_10345.

[Menaquinone biosynthesis, chorismate (+ polyprenyl-PP) => menaquinol (module M00116, partly present)]
1. Chorismate <=> Isochorismate (R01717, EC 5.4.4.2). Catalysed by isochorismate synthase: SB49_05060.
2. Isochorismate <=> 2-Succinyl-5-enolpyruvyl-6-hydroxy-3-cyclohexene-1-carboxylate. Isochorismate + 2-Oxoglutarate <=> 2-Succinyl-5-enolpyruvyl-6-hydroxy-3-cyclohexene-1-carboxylate + CO2 (R08165, EC 2.2.1.9). Catalysed by 2-succinyl-5-enolpyruvyl-6-hydroxy-3-cyclohexene-1-carboxylate synthase: SB49_05055.
3. 2-Succinyl-5-enolpyruvyl-6-hydroxy-3-cyclohexene-1-carboxylate <=> (1R,6R)-6-Hydroxy-2-succinylcyclohexa-2,4-diene-1-carboxylate. Reaction R08166. No gene is listed for this step.
4. (1R,6R)-6-Hydroxy-2-succinylcyclohexa-2,4-diene-1-carboxylate <=> 2-Succinylbenzoate. 2-Succinylbenzoate + H2O <=> (1R,6R)-6-Hydroxy-2-succinylcyclohexa-2,4-diene-1-carboxylate (R04031, EC 4.2.1.113). Catalysed by o-succinylbenzoate synthase: SB49_05010.
5. 2-Succinylbenzoate <=> 2-Succinylbenzoyl-CoA. ATP + 2-Succinylbenzoate + CoA <=> AMP + Diphosphate + 2-Succinylbenzoyl-CoA (R04030, EC 6.2.1.26). Catalysed by o-succinylbenzoate---CoA ligase: SB49_05000.
6. 2-Succinylbenzoyl-CoA <=> 1,4-Dihydroxy-2-naphthoyl-CoA. 2-Succinylbenzoyl-CoA <=> 1,4-Dihydroxy-2-naphthoyl-CoA + H2O (R07263, EC 4.1.3.36). Catalysed by naphthoate synthase: SB49_04280.
7. 1,4-Dihydroxy-2-naphthoyl-CoA <=> 1,4-Dihydroxy-2-naphthoate. 1,4-Dihydroxy-2-naphthoyl-CoA + H2O <=> 1,4-Dihydroxy-2-naphthoate + CoA (R07262, EC 3.1.2.28). Catalysed by 1,4-dihydroxy-2-naphthoyl-CoA hydrolase: SB49_05065.
8. 1,4-Dihydroxy-2-naphthoate + all-trans-Polyprenyl diphosphate <=> Demethylmenaquinol. all-trans-Polyprenyl diphosphate + 1,4-Dihydroxy-2-naphthoate <=> Demethylmenaquinol + Diphosphate + CO2 (R10757, EC 2.5.1.74). Catalysed by 1,4-dihydroxy-2-naphthoate polyprenyltransferase: SB49_05035.
9. Demethylmenaquinol <=> Menaquinol. Demethylmenaquinol + S-Adenosyl-L-methionine <=> Menaquinol + S-Adenosyl-L-homocysteine (R09736, EC 2.1.1.163). Catalysed by demethylmenaquinone methyltransferase / 2-methoxy-6-polyprenyl-1,4-benzoquinol methylase: SB49_00380.

[Pimeloyl-ACP biosynthesis, BioC-BioH pathway, malonyl-ACP => pimeloyl-ACP (module M00572, partly present)]
1. Malonyl-[acyl-carrier protein] <=> Malonyl-[acp] methyl ester. Reaction R09543. No gene is listed for this step.
2. Malonyl-[acp] methyl ester <=> 3-Ketoglutaryl-[acp] methyl ester. Malonyl-[acp] methyl ester + Malonyl-[acyl-carrier protein] <=> 3-Ketoglutaryl-[acp] methyl ester + CO2 + Acyl-carrier protein (R10115, EC 2.3.1.179, 2.3.1.41). Catalysed by 3-oxoacyl-[acyl-carrier-protein] synthase I: SB49_03780; 3-oxoacyl-[acyl-carrier-protein] synthase II: SB49_12860.
3. 3-Ketoglutaryl-[acp] methyl ester <=> 3-Hydroxyglutaryl-[acp] methyl ester. 3-Ketoglutaryl-[acp] methyl ester + NADPH + H+ <=> 3-Hydroxyglutaryl-[acp] methyl ester + NADP+ (R10116, EC 1.1.1.100). Catalysed by 3-oxoacyl-[acyl-carrier protein] reductase: SB49_04480, SB49_08905.
4. 3-Hydroxyglutaryl-[acp] methyl ester <=> Enoylglutaryl-[acp] methyl ester. 3-Hydroxyglutaryl-[acp] methyl ester <=> Enoylglutaryl-[acp] methyl ester + H2O (R10117, EC 4.2.1.59). Catalysed by 3-hydroxyacyl-[acyl-carrier-protein] dehydratase: SB49_03775.
5. Enoylglutaryl-[acp] methyl ester <=> Glutaryl-[acp] methyl ester. Enoylglutaryl-[acp] methyl ester + NADPH + H+ <=> Glutaryl-[acp] methyl ester + NADP+ (R10118, EC 1.3.1.10). Catalysed by enoyl-[acyl-carrier protein] reductase I: SB49_05350.
6. Glutaryl-[acp] methyl ester <=> 3-Ketopimeloyl-[acp] methyl ester. Glutaryl-[acp] methyl ester + Malonyl-[acyl-carrier protein] <=> 3-Ketopimeloyl-[acp] methyl ester + CO2 + Acyl-carrier protein (R10119, EC 2.3.1.179, 2.3.1.41). Catalysed by 3-oxoacyl-[acyl-carrier-protein] synthase I: SB49_03780; 3-oxoacyl-[acyl-carrier-protein] synthase II: SB49_12860.
7. 3-Ketopimeloyl-[acp] methyl ester <=> 3-Hydroxypimeloyl-[acp] methyl ester. 3-Ketopimeloyl-[acp] methyl ester + NADPH + H+ <=> 3-Hydroxypimeloyl-[acp] methyl ester + NADP+ (R10120, EC 1.1.1.100). Catalysed by 3-oxoacyl-[acyl-carrier protein] reductase: SB49_04480, SB49_08905.
8. 3-Hydroxypimeloyl-[acp] methyl ester <=> Enoylpimeloyl-[acp] methyl ester. 3-Hydroxypimeloyl-[acp] methyl ester <=> Enoylpimeloyl-[acp] methyl ester + H2O (R10121, EC 4.2.1.59). Catalysed by 3-hydroxyacyl-[acyl-carrier-protein] dehydratase: SB49_03775.
9. Enoylpimeloyl-[acp] methyl ester <=> Pimeloyl-[acyl-carrier protein] methyl ester. Enoylpimeloyl-[acp] methyl ester + NADPH + H+ <=> Pimeloyl-[acyl-carrier protein] methyl ester + NADP+ (R10122, EC 1.3.1.10). Catalysed by enoyl-[acyl-carrier protein] reductase I: SB49_05350.
10. Pimeloyl-[acyl-carrier protein] methyl ester <=> Pimeloyl-[acyl-carrier protein]. Reaction R09725. No gene is listed for this step.

[Leucine degradation, leucine => acetoacetate + acetyl-CoA (module M00036, partly present)]
1. L-Leucine <=> 4-Methyl-2-oxopentanoate. L-Leucine + 2-Oxoglutarate <=> 4-Methyl-2-oxopentanoate + L-Glutamate (R01090, EC 2.6.1.42). Catalysed by branched-chain amino acid aminotransferase: SB49_02695, SB49_07360.
2. 4-Methyl-2-oxopentanoate + Enzyme N6-(lipoyl)lysine => [Dihydrolipoyllysine-residue (2-methylpropanoyl)transferase] S-(3-methylbutanoyl)dihydrolipoyllysine. 4-Methyl-2-oxopentanoate + Thiamin diphosphate <=> 3-Methyl-1-hydroxybutyl-ThPP + CO2 (R07601, EC 1.2.4.4). Catalysed by 2-oxoisovalerate dehydrogenase E1 component: SB49_03740. Then: 3-Methyl-1-hydroxybutyl-ThPP + Enzyme N6-(lipoyl)lysine <=> [Dihydrolipoyllysine-residue (2-methylpropanoyl)transferase] S-(3-methylbutanoyl)dihydrolipoyllysine + Thiamin diphosphate (R07602, EC 1.2.4.4). Catalysed by 2-oxoisovalerate dehydrogenase E1 component: SB49_03740.
3. [Dihydrolipoyllysine-residue (2-methylpropanoyl)transferase] S-(3-methylbutanoyl)dihydrolipoyllysine <=> 3-Methylbutanoyl-CoA + Enzyme N6-(dihydrolipoyl)lysine. Reaction R04097. No gene is listed for this step.
4. Enzyme N6-(dihydrolipoyl)lysine <=> Enzyme N6-(lipoyl)lysine. Reaction R07618 (SB49_01850, SB49_03345), as in step 6 of module M00009.
5. From the product of step 3: 3-Methylbutanoyl-CoA <=> 3-Methylcrotonyl-CoA. 3-Methylbutanoyl-CoA + FAD <=> 3-Methylcrotonyl-CoA + FADH2 (R04095, EC 1.3.8.7). Catalysed by acyl-CoA dehydrogenase: SB49_03935.
6. 3-Methylcrotonyl-CoA <=> 3-Methylglutaconyl-CoA. ATP + 3-Methylcrotonyl-CoA + HCO3- <=> ADP + Orthophosphate + 3-Methylglutaconyl-CoA (R04138, EC 6.4.1.4). Catalysed by 3-methylcrotonyl-CoA carboxylase beta subunit: SB49_04980.
7. 3-Methylglutaconyl-CoA <=> (S)-3-Hydroxy-3-methylglutaryl-CoA. Reaction R02085. No gene is listed for this step.
8. (S)-3-Hydroxy-3-methylglutaryl-CoA <=> Acetoacetate. (S)-3-Hydroxy-3-methylglutaryl-CoA <=> Acetyl-CoA + Acetoacetate (R01360, EC 4.1.3.4). Catalysed by hydroxymethylglutaryl-CoA lyase: SB49_07185.

[Methionine biosynthesis, aspartate => homoserine => methionine (module M00017, partly present)]
1. L-Aspartate <=> 4-Phospho-L-aspartate. Reaction R00480 (SB49_10435, SB49_02110, SB49_15200), as in step 1 of module M00527.
2. 4-Phospho-L-aspartate <=> L-Aspartate 4-semialdehyde. Reaction R02291 (SB49_12530), as in step 2 of module M00527.
3. L-Aspartate 4-semialdehyde <=> L-Homoserine. Reaction R01773 (SB49_02110, SB49_15200), as in step 3 of module M00018. Alternatively: Reaction R01775 (SB49_02110, SB49_15200), as in step 3 of module M00018.
4. L-Homoserine <=> O-Succinyl-L-homoserine. Reaction R01777. No gene is listed for this step.
5. O-Succinyl-L-homoserine <=> L-Cystathionine. Reaction R03260. No gene is listed for this step.
6. From the product of step 3: L-Homoserine <=> O-Phospho-L-homoserine. Reaction R01771 (SB49_02105), as in step 4 of module M00018.
7. O-Phospho-L-homoserine <=> L-Cystathionine. Reaction R13363. No gene is listed for this step.
8. L-Cystathionine <=> L-Homocysteine. L-Cystathionine + H2O <=> L-Homocysteine + Ammonia + Pyruvate (R01286, EC 4.4.1.13). Catalysed by cysteine-S-conjugate beta-lyase: SB49_02870, SB49_13110.
9. L-Homocysteine <=> L-Methionine. 5-Methyltetrahydrofolate + L-Homocysteine <=> Tetrahydrofolate + L-Methionine (R00946, EC 2.1.1.13). Catalysed by 5-methyltetrahydrofolate--homocysteine methyltransferase: SB49_15250, SB49_15255.

[NAD biosynthesis, tryptophan => quinolinate => NAD (module M00912, partly present)]
1. L-Tryptophan <=> L-Formylkynurenine. L-Tryptophan + Oxygen <=> L-Formylkynurenine (R00678, EC 1.13.11.11). Catalysed by tryptophan 2,3-dioxygenase: SB49_13180.
2. L-Formylkynurenine <=> L-Kynurenine. Reaction R01959. No gene is listed for this step.
3. L-Kynurenine <=> 3-Hydroxy-L-kynurenine. L-Kynurenine + Oxygen + NADPH + H+ <=> 3-Hydroxy-L-kynurenine + NADP+ + H2O (R01960, EC 1.14.13.9). Catalysed by kynurenine 3-monooxygenase: SB49_00590.
4. 3-Hydroxy-L-kynurenine <=> 3-Hydroxyanthranilate. 3-Hydroxy-L-kynurenine + H2O <=> 3-Hydroxyanthranilate + L-Alanine (R02668, EC 3.7.1.3). Catalysed by kynureninase: SB49_00555.
5. 3-Hydroxyanthranilate <=> 2-Amino-3-carboxymuconate semialdehyde. 3-Hydroxyanthranilate + Oxygen <=> 2-Amino-3-carboxymuconate semialdehyde (R02665, EC 1.13.11.6). Catalysed by 3-hydroxyanthranilate 3,4-dioxygenase: SB49_13025.
6. 2-Amino-3-carboxymuconate semialdehyde <=> Quinolinate. Quinolinate + H2O <=> 2-Amino-3-carboxymuconate semialdehyde (R04293). Non-enzymatic.
7. Quinolinate <=> Nicotinate D-ribonucleotide. Nicotinate D-ribonucleotide + Diphosphate + CO2 <=> Quinolinate + 5-Phospho-alpha-D-ribose 1-diphosphate (R03348, EC 2.4.2.19). Catalysed by nicotinate-nucleotide pyrophosphorylase (carboxylating): SB49_05645.
8. Nicotinate D-ribonucleotide <=> Deamino-NAD+. ATP + Nicotinate D-ribonucleotide <=> Diphosphate + Deamino-NAD+ (R03005, EC 2.7.7.18). Catalysed by nicotinate-nucleotide adenylyltransferase: SB49_11220.
9. Deamino-NAD+ <=> NAD+. ATP + Deamino-NAD+ + Ammonia <=> AMP + Diphosphate + NAD+ (R00189, EC 6.3.1.5). Catalysed by NAD+ synthase: SB49_15380.

[De novo pyrimidine biosynthesis, glutamine (+ PRPP) => UMP (module M00051, partly present)]
1. L-Glutamine <=> Carbamoyl phosphate. 2 ATP + L-Glutamine + HCO3- + H2O <=> 2 ADP + Orthophosphate + L-Glutamate + Carbamoyl phosphate (R00575, EC 6.3.5.5). Catalysed by carbamoyl-phosphate synthase large subunit: SB49_05815; carbamoyl-phosphate synthase small subunit: SB49_08660.
2. Carbamoyl phosphate <=> N-Carbamoyl-L-aspartate. Carbamoyl phosphate + L-Aspartate <=> Orthophosphate + N-Carbamoyl-L-aspartate (R01397, EC 2.1.3.2). Catalysed by aspartate carbamoyltransferase catalytic subunit: SB49_01935.
3. N-Carbamoyl-L-aspartate <=> (S)-Dihydroorotate. (S)-Dihydroorotate + H2O <=> N-Carbamoyl-L-aspartate (R01993, EC 3.5.2.3). Catalysed by dihydroorotase: SB49_04790, SB49_13795.
4. (S)-Dihydroorotate <=> Orotate. (S)-Dihydroorotate + Quinone <=> Orotate + Hydroquinone (R01868, EC 1.3.5.2). Catalysed by dihydroorotate dehydrogenase: SB49_07200.
5. Orotate + 5-Phospho-alpha-D-ribose 1-diphosphate <=> Orotidine 5'-phosphate. Orotidine 5'-phosphate + Diphosphate <=> Orotate + 5-Phospho-alpha-D-ribose 1-diphosphate (R01870, EC 2.4.2.10). Catalysed by orotate phosphoribosyltransferase: SB49_00745.
6. Orotidine 5'-phosphate <=> UMP. Orotidine 5'-phosphate <=> UMP + CO2 (R00965, EC 4.1.1.23). Catalysed by orotidine-5'-phosphate decarboxylase: SB49_07460.

[Arginine biosynthesis, glutamate => acetylcitrulline => arginine (module M00845, partly present)]
1. L-Glutamate <=> N-Acetyl-L-glutamate. Reaction R00259. No gene is listed for this step.
2. N-Acetyl-L-glutamate <=> N-Acetyl-L-glutamate 5-phosphate. ATP + N-Acetyl-L-glutamate <=> ADP + N-Acetyl-L-glutamate 5-phosphate (R02649, EC 2.7.2.8). Catalysed by acetylglutamate kinase: SB49_09875.
3. N-Acetyl-L-glutamate 5-phosphate <=> N-Acetyl-L-glutamate 5-semialdehyde. N-Acetyl-L-glutamate 5-semialdehyde + Orthophosphate + NADP+ <=> N-Acetyl-L-glutamate 5-phosphate + NADPH + H+ (R03443, EC 1.2.1.38). Catalysed by N-acetyl-gamma-glutamyl-phosphate reductase: SB49_09850.
4. N-Acetyl-L-glutamate 5-semialdehyde <=> N-Acetylornithine. N-Acetylornithine + 2-Oxoglutarate <=> N-Acetyl-L-glutamate 5-semialdehyde + L-Glutamate (R02283, EC 2.6.1.11). Catalysed by acetylornithine/N-succinyldiaminopimelate aminotransferase: SB49_06705, SB49_09860.
5. N-Acetylornithine + Carbamoyl phosphate <=> N-Acetyl-L-citrulline. Reaction R07245. No gene is listed for this step.
6. N-Acetyl-L-citrulline <=> L-Citrulline. N-Acetyl-L-citrulline + H2O <=> Acetate + L-Citrulline (R09107, EC 3.5.1.16). Catalysed by acetylornithine deacetylase: SB49_09880.
7. L-Citrulline + L-Aspartate <=> N-(L-Arginino)succinate. ATP + L-Citrulline + L-Aspartate <=> AMP + Diphosphate + N-(L-Arginino)succinate (R01954, EC 6.3.4.5). Catalysed by argininosuccinate synthase: SB49_09845.
8. N-(L-Arginino)succinate <=> L-Arginine + Fumarate. N-(L-Arginino)succinate <=> Fumarate + L-Arginine (R01086, EC 4.3.2.1). Catalysed by argininosuccinate lyase: SB49_09885.

[PreQ1 biosynthesis, GTP => 7-Aminomethyl-7-deazaguanine (module M00988, partly present)]
1. GTP <=> Formamidopyrimidine nucleoside triphosphate. Reaction R00428 (SB49_04700, SB49_07780), as in step 1 of module M00126.
2. Formamidopyrimidine nucleoside triphosphate <=> 2,5-Diaminopyrimidine nucleoside triphosphate. Reaction R05046 (SB49_04700, SB49_07780), as in step 2 of module M00126.
3. 2,5-Diaminopyrimidine nucleoside triphosphate <=> 2,5-Diamino-6-(5'-triphosphoryl-3',4'-trihydroxy-2'-oxopentyl)-amino-4-oxopyrimidine. Reaction R05048 (SB49_04700, SB49_07780), as in step 3 of module M00126.
4. 2,5-Diamino-6-(5'-triphosphoryl-3',4'-trihydroxy-2'-oxopentyl)-amino-4-oxopyrimidine <=> 7,8-Dihydroneopterin 3'-triphosphate. Reaction R04639 (SB49_04700, SB49_07780), as in step 4 of module M00126.
5. 7,8-Dihydroneopterin 3'-triphosphate <=> 6-Carboxy-5,6,7,8-tetrahydropterin. 7,8-Dihydroneopterin 3'-triphosphate + H2O <=> 6-Carboxy-5,6,7,8-tetrahydropterin + Acetaldehyde + Triphosphate (R09959, EC 4.1.2.50). Catalysed by 6-pyruvoyltetrahydropterin/6-carboxytetrahydropterin synthase: SB49_01050, SB49_12595.
6. 6-Carboxy-5,6,7,8-tetrahydropterin <=> 7-Carboxy-7-carbaguanine. 6-Carboxy-5,6,7,8-tetrahydropterin <=> 7-Carboxy-7-carbaguanine + Ammonia (R10002, EC 4.3.99.3). Catalysed by 7-carboxy-7-deazaguanine synthase: SB49_08355.
7. 7-Carboxy-7-carbaguanine <=> 7-Cyano-7-carbaguanine. Reaction R09978. No gene is listed for this step.
8. 7-Cyano-7-carbaguanine <=> 7-Aminomethyl-7-carbaguanine. Reaction R07605. No gene is listed for this step.

[Shikimate pathway, phosphoenolpyruvate + erythrose-4P => chorismate (module M00022, partly present)]
1. Phosphoenolpyruvate + D-Erythrose 4-phosphate <=> 2-Dehydro-3-deoxy-D-arabino-heptonate 7-phosphate. Reaction R01826. No gene is listed for this step.
2. 2-Dehydro-3-deoxy-D-arabino-heptonate 7-phosphate <=> 3-Dehydroquinate. 2-Dehydro-3-deoxy-D-arabino-heptonate 7-phosphate <=> 3-Dehydroquinate + Orthophosphate (R03083, EC 4.2.3.4). Catalysed by 3-dehydroquinate synthase: aroB (SB49_01990), SB49_04565.
3. 3-Dehydroquinate <=> 3-Dehydroshikimate. 3-Dehydroquinate <=> 3-Dehydroshikimate + H2O (R03084, EC 4.2.1.10). Catalysed by 3-dehydroquinate dehydratase II: SB49_01840.
4. 3-Dehydroshikimate <=> Shikimate. Reaction R02413. No gene is listed for this step.
5. Shikimate <=> Shikimate 3-phosphate. ATP + Shikimate <=> ADP + Shikimate 3-phosphate (R02412, EC 2.7.1.71). Catalysed by shikimate kinase: SB49_01505.
6. Shikimate 3-phosphate <=> 5-O-(1-Carboxyvinyl)-3-phosphoshikimate. Phosphoenolpyruvate + Shikimate 3-phosphate <=> Orthophosphate + 5-O-(1-Carboxyvinyl)-3-phosphoshikimate (R03460, EC 2.5.1.19). Catalysed by 3-phosphoshikimate 1-carboxyvinyltransferase: SB49_15330.
7. 5-O-(1-Carboxyvinyl)-3-phosphoshikimate <=> Chorismate. 5-O-(1-Carboxyvinyl)-3-phosphoshikimate <=> Chorismate + Orthophosphate (R01714, EC 4.2.3.5). Catalysed by chorismate synthase: SB49_03670.

[Pyrimidine deoxyribonucleotide biosynthesis, UDP => dTTP (module M00938, partly present)]
1. UDP <=> dUDP. Reaction R02018 (SB49_08185, SB49_11290, SB49_11295), as in step 7 of module M00053.
2. dUDP <=> dUTP. Reaction R02331 (SB49_06620), as in step 8 of module M00053.
3. dUTP <=> dUMP. dUTP + H2O <=> dUMP + Diphosphate (R02100, EC 3.6.1.23). Catalysed by dUTP diphosphatase: SB49_11755.
4. dUMP <=> dTMP. dUMP + 5,10-Methylenetetrahydrofolate <=> Dihydrofolate + dTMP (R02101, EC 2.1.1.45). Catalysed by thymidylate synthase: SB49_15125.
5. dTMP <=> dTDP. Reaction R02094. No gene is listed for this step.
6. dTDP <=> dTTP. ATP + dTDP <=> ADP + dTTP (R02093, EC 2.7.4.6). Catalysed by nucleoside-diphosphate kinase: SB49_06620.

[Methylcitrate cycle (module M00982, partly present)]
1. Oxaloacetate + Propanoyl-CoA <=> 2-Methylcitrate. Reaction R00931. No gene is listed for this step.
2. 2-Methylcitrate <=> 2-Methyl-trans-aconitate. Reaction R11263. No gene is listed for this step.
3. 2-Methyl-trans-aconitate <=> (Z)-But-2-ene-1,2,3-tricarboxylate. Reaction R11264. No gene is listed for this step.
4. (Z)-But-2-ene-1,2,3-tricarboxylate <=> (2S,3R)-3-Hydroxybutane-1,2,3-tricarboxylate. (2S,3R)-3-Hydroxybutane-1,2,3-tricarboxylate <=> (Z)-But-2-ene-1,2,3-tricarboxylate + H2O (R04425, EC 4.2.1.99). Catalysed by aconitate hydratase A / 2-methylisocitrate dehydratase: SB49_01425.
5. (2S,3R)-3-Hydroxybutane-1,2,3-tricarboxylate <=> Succinate. (2S,3R)-3-Hydroxybutane-1,2,3-tricarboxylate <=> Pyruvate + Succinate (R00409, EC 4.1.3.30). Catalysed by isocitrate/methylisocitrate lyase: SB49_15580.
6. Succinate <=> Fumarate. Reaction R02164 (sdhA, SB49_11635, SB49_11625), as in step 8 of module M00009.
7. Fumarate <=> (S)-Malate. Reaction R01082 (fumC), as in step 9 of module M00009.
8. (S)-Malate <=> Oxaloacetate. Reaction R00342 (SB49_07815), as in step 10 of module M00009.

[Tyrosine degradation, tyrosine => homogentisate (module M00044, partly present)]
1. L-Tyrosine <=> 3-(4-Hydroxyphenyl)pyruvate. L-Tyrosine + 2-Oxoglutarate <=> 3-(4-Hydroxyphenyl)pyruvate + L-Glutamate (R00734, EC 2.6.1.1, 2.6.1.9). Catalysed by aspartate aminotransferase: SB49_00395, SB49_00650, SB49_01785; histidinol-phosphate aminotransferase: SB49_04455.
2. 3-(4-Hydroxyphenyl)pyruvate <=> Homogentisate. 3-(4-Hydroxyphenyl)pyruvate + Oxygen <=> Homogentisate + CO2 (R02521, EC 1.13.11.27). Catalysed by 4-hydroxyphenylpyruvate dioxygenase: SB49_13170.
3. Homogentisate <=> 4-Maleylacetoacetate. Homogentisate + Oxygen <=> 4-Maleylacetoacetate (R02519, EC 1.13.11.5). Catalysed by homogentisate 1,2-dioxygenase: SB49_10025.
4. 4-Maleylacetoacetate <=> 4-Fumarylacetoacetate. Reaction R03181. No gene is listed for this step.
5. 4-Fumarylacetoacetate <=> Acetoacetate + Fumarate. Acetoacetate + Fumarate <=> 4-Fumarylacetoacetate + H2O (R01364, EC 3.7.1.2). Catalysed by fumarylacetoacetase: SB49_05230.

[Pantothenate biosynthesis, valine/L-aspartate => pantothenate (module M00119, partly present)]
1. L-Valine <=> 3-Methyl-2-oxobutanoic acid. Reaction R01214 (SB49_02695, SB49_07360), as in step 5 of module M00019.
2. 3-Methyl-2-oxobutanoic acid <=> 2-Dehydropantoate. 5,10-Methylenetetrahydrofolate + 3-Methyl-2-oxobutanoic acid + H2O <=> Tetrahydrofolate + 2-Dehydropantoate (R01226, EC 2.1.2.11). Catalysed by 3-methyl-2-oxobutanoate hydroxymethyltransferase: SB49_05115.
3. 2-Dehydropantoate <=> (R)-Pantoate. Reaction R02472. No gene is listed for this step.
4. New starting compound: L-Aspartate <=> beta-Alanine. L-Aspartate <=> beta-Alanine + CO2 (R00489, EC 4.1.1.11). Catalysed by aspartate 1-decarboxylase: SB49_13295.
5. (R)-Pantoate + beta-Alanine <=> Pantothenate. ATP + (R)-Pantoate + beta-Alanine <=> AMP + Diphosphate + Pantothenate (R02473, EC 6.3.2.1). Catalysed by pantoate--beta-alanine ligase: SB49_13300.

[C5 isoprenoid biosynthesis, mevalonate pathway (module M00095, partly present)]
1. Acetyl-CoA <=> Acetoacetyl-CoA. Reaction R00238 (SB49_02145, SB49_05945), as in step 28 of module M00087.
2. Acetoacetyl-CoA + Acetyl-CoA <=> (S)-3-Hydroxy-3-methylglutaryl-CoA. Reaction R01978. No gene is listed for this step.
3. (S)-3-Hydroxy-3-methylglutaryl-CoA <=> (R)-Mevalonate. Reaction R02082. No gene is listed for this step.
4. (R)-Mevalonate <=> (R)-5-Phosphomevalonate. ATP + (R)-Mevalonate <=> ADP + (R)-5-Phosphomevalonate (R02245, EC 2.7.1.36). Catalysed by mevalonate kinase: SB49_09900.
5. (R)-5-Phosphomevalonate <=> (R)-5-Diphosphomevalonate. Reaction R03245. No gene is listed for this step.
6. (R)-5-Diphosphomevalonate <=> Isopentenyl diphosphate. ATP + (R)-5-Diphosphomevalonate <=> ADP + Orthophosphate + Isopentenyl diphosphate + CO2 (R01121, EC 4.1.1.33). Catalysed by diphosphomevalonate decarboxylase: SB49_09905.
7. Isopentenyl diphosphate <=> Dimethylallyl diphosphate (R01123, EC 5.3.3.2). Catalysed by isopentenyl-diphosphate Delta-isomerase: SB49_01045.

[Molybdenum cofactor biosynthesis, GTP => molybdenum cofactor (module M00880, partly present)]
1. GTP <=> (8S)-3',8-Cyclo-7,8-dihydroguanosine 5'-triphosphate. GTP + S-Adenosyl-L-methionine + Reduced acceptor <=> (8S)-3',8-Cyclo-7,8-dihydroguanosine 5'-triphosphate + 5'-Deoxyadenosine + L-Methionine + Acceptor (R09394, EC 4.1.99.22). Catalysed by GTP 3',8-cyclase: SB49_04215.
